Thiamine metabolism in an organism or community that the file does not name
Subsystem of Model Exported from COBRA Toolbox (jensenlab/BacterAI), a genome-scale metabolic model of an organism or community that the file does not name. It holds 3 reactions and 2 genes.
The model file names no subsystems; reactions are grouped by the subsystem or pathway that their identifiers have in BiGG, VMH, KEGG or MetaCyc, so a group may be only a fragment of its pathway.

- ATP + Thiamin → AMP + Thiamine diphosphate + H+ in the cytosol. ATP:thiamin pyrophosphotransferase (EC 2.7.6.2), encoded by SMU_353.
- H2O + Thiamine diphosphate → Phosphate + 2 H+ + Thiamine phosphate in the cytosol. Thiamin diphosphate phosphohydrolase (EC 3.6.1.-), encoded by SMU_351.
- H2O + Thiamine phosphate → Phosphate + Thiamin in the cytosol. thiamin phosphatase, extracellular (EC 3.1.3.100), encoded by SMU_351.

Genes: SMU_353, SMU_351